One subsystem of output_orthofinder_from_LF82 (PaulineGHG/aucomana), a genome-scale metabolic model of an organism or community that the file does not name: 10 reactions and 12 genes.

reaction | equation | compartment | EC | gene rule | PMID
acetate kinase | ATP + acetate <=> ADP + acetyl phosphate | cytosol | - | (EC042_2537) or (EC042_3407) | -
Phosphate acetyltransferase | phosphate + acetyl-CoA <=> acetyl phosphate + CoA | cytosol | - | EC042_2538 | -
Formyltetrahydrofolate deformylase | an N10-formyltetrahydrofolate + H2O => a tetrahydrofolate + formate + H+ | cytosol | - | EC042_1288 | -
Serine hydroxymethyltransferase | L-serine + a tetrahydrofolate <=> a 5,10-methylenetetrahydrofolate + glycine + H2O | cytosol | - | EC042_2755 | -
Guanine deaminase | H+ + H2O + guanine => ammonium + xanthine | cytosol | - | EC042_3095 | -
Xanthine dehydrogenase | xanthine + H2O + NAD+ <=> urate + NADH + H+ | cytosol | - | (EC042_3077) or (EC042_3079) or (EC042_3078) | -
L-serine dehydratase 1 | L-serine => H2O + 2-aminoprop-2-enoate | cytosol | - | (EC042_1979) or (EC042_2995) or (EC042_3404) | -
Xanthine dehydrogenase | hypoxanthine + H2O + NAD+ <=> 6,8-dihydroxypurine + NADH + H+ | cytosol | - | (EC042_3077) or (EC042_3079) or (EC042_3078) | -
Xanthine dehydrogenase | 6,8-dihydroxypurine + H2O + NAD+ => urate + NADH + H+ | cytosol | - | (EC042_3077) or (EC042_3079) or (EC042_3078) | -
Xanthine dehydrogenase | purine + H2O + NAD+ => 8-hydroxypurine + NADH + H+ | cytosol | - | (EC042_3077) or (EC042_3079) or (EC042_3078) | -

Subsystem: purine nucleobases degradation II (anaerobic)